Cholesterol Metabolism in Homo sapiens
Subsystem of Shen2019 (dwgoblue/SCOOTI), a genome-scale metabolic model of Homo sapiens. It holds 43 reactions and 27 genes.

1. acetyl-CoA C-acetyltransferase
   2 Acetyl-CoA -> Acetoacetyl-CoA + CoA  (cytosol)
   Genes: KRT17

2. Hydroxymethylglutaryl CoA synthase (ir)
   Acetoacetyl-CoA + Acetyl-CoA + H2O -> CoA + H+ + Hydroxymethylglutaryl-CoA  (cytosol)
   Genes: HMGCS1 or HMGCS1

3. dimethylallyltranstransferase, EC 2.5.1.1
   Dimethylallyl diphosphate + Isopentenyl diphosphate -> Geranyl diphosphate + Diphosphate  (cytosol)
   Genes: GGPS1

4. geranyltranstransferase, EC 2.5.1.10
   Geranyl diphosphate + Isopentenyl diphosphate -> Farnesyl diphosphate + Diphosphate  (cytosol)
   Genes: GGPS1

5. farnesyltranstransferase, EC 2.5.1.29
   Farnesyl diphosphate + Isopentenyl diphosphate -> Geranylgeranyl diphosphate + Diphosphate  (cytosol)
   Genes: GGPS1

6. Hydroxymethylglutaryl CoA reductase (ir), EC 1.1.1.34
   2 H+ + Hydroxymethylglutaryl-CoA + 2 NADPH -> CoA + (R)-Mevalonate + 2 NADP+  (endoplasmic reticulum)
   Genes: HMGCR

7. Hydroxymethylglutaryl CoA reductase (ir), EC 1.1.1.34
   2 H+ + Hydroxymethylglutaryl-CoA + 2 NADPH -> CoA + (R)-Mevalonate + 2 NADP+  (peroxisome)
   Genes: HMGCR

8. mevalonate kinase (atp), EC 2.7.1.36
   ATP + (R)-Mevalonate -> (R)-5-Phosphomevalonate + ADP + H+  (peroxisome)
   Genes: MVK

9. phosphomevalonate kinase, EC 2.7.4.2
   (R)-5-Phosphomevalonate + ATP -> (R)-5-Diphosphomevalonate + ADP  (peroxisome)
   Genes: PMVK

10. diphosphomevalonate decarboxylase, EC 4.1.1.33
   (R)-5-Diphosphomevalonate + ATP -> ADP + CO2 + Isopentenyl diphosphate + Phosphate  (peroxisome)
   Genes: MVD

11. dimethylallyltranstransferase, EC 2.5.1.1
   Dimethylallyl diphosphate + Isopentenyl diphosphate -> Geranyl diphosphate + Diphosphate  (peroxisome)
   Genes: FDPS

12. geranyltranstransferase, EC 2.5.1.10
   Geranyl diphosphate + Isopentenyl diphosphate -> Farnesyl diphosphate + Diphosphate  (peroxisome)
   Genes: FDPS

13. isopentenyl-diphosphate D-isomerase, EC 5.3.3.2
   Isopentenyl diphosphate <-> Dimethylallyl diphosphate  (peroxisome)
   Genes: IDI1 or IDI2

14. hydroxymethylglutaryl-CoA lyase, EC 4.1.3.4
   Hydroxymethylglutaryl-CoA -> Acetoacetate + Acetyl-CoA  (peroxisome)
   Genes: HMGCL

15. acetyl-CoA C-acetyltransferase, mitochondrial, EC 2.3.1.9
   2 Acetyl-CoA -> Acetoacetyl-CoA + CoA  (peroxisome)
   Genes: KRT17

16. cytochrome P450 lanosterol 14-alpha-demethylase (NADP)
   2 H+ + Lanosterol + 3 NADPH + 3 O2 -> 4,4-dimethylcholesta-8,14,24-trienol + Formate + 4 H2O + 3 NADP+  (cytosol)
   Genes: CYP4F8

17. cholesterol monooxygenase, EC 1.14.15.6
   Cholesterol + H+ + NADPH + O2 <-> 20alpha-hydroxy cholesterol + H2O + NADP+  (mitochondrion)

18. sterol O-acyltransferase (acyl-Coenzyme A: cholesterol acyltransferase) 1
   R group 1 Coenzyme A homo sapiens + Cholesterol -> CoA + cholesterol ester  (cytosol)
   Genes: SOAT1

19. sterol O-acyltransferase (acyl-Coenzyme A: cholesterol acyltransferase) 1
   R group 2 Coenzyme A homo sapiens + Cholesterol -> CoA + cholesterol ester  (cytosol)
   Genes: SOAT1

20. Squalene synthase, EC 2.5.1.21
   2 Farnesyl diphosphate + H+ + NADPH -> NADP+ + 2 Diphosphate + Squalene  (endoplasmic reticulum)
   Genes: FDFT1

21. Squalene epoxidase, endoplasmic reticular (NADP), EC 1.14.13.132, 1.14.14.17, 1.14.99.7
   H+ + NADPH + O2 + Squalene -> (S)-Squalene-2,3-epoxide + H2O + NADP+  (endoplasmic reticulum)
   Genes: SQLE

22. lanosterol synthase, EC 5.4.99.7
   (S)-Squalene-2,3-epoxide -> Lanosterol  (endoplasmic reticulum)
   Genes: LSS

23. cytochrome P450 lanosterol 14-alpha-demethylase
   2 H+ + Lanosterol + 3 NADPH + 3 O2 -> 4,4-dimethylcholesta-8,14,24-trienol + Formate + 4 H2O + 3 NADP+  (endoplasmic reticulum)
   Genes: CYP51A1

24. C-14 sterol reductase
   4,4-dimethylcholesta-8,14,24-trienol + H+ + NADPH -> 4,4-dimethylzymosterol + NADP+  (endoplasmic reticulum)
   Genes: TM7SF2

25. C-4 sterol methyl oxidase (4,4-dimethylzymosterol)
   4,4-dimethylzymosterol + 3 H+ + 3 NADPH + 3 O2 -> 4-Methylzymosterol intermediate 1 + 4 H2O + 3 NADP+  (endoplasmic reticulum)
   Genes: MSMO1

26. C-3 sterol dehydrogenase (4-methylzymosterol)
   4-Methylzymosterol intermediate 1 + NADP+ -> 4-Methylzymosterol intermediate 2 + CO2 + H+ + NADPH  (endoplasmic reticulum)
   Genes: NSDHL

27. C-4 methyl sterol oxidase
   4-Methylzymosterol intermediate 2 + NADP+ + O2 -> CO2 + H+ + NADPH + zymosterol intermediate 2  (endoplasmic reticulum)
   Genes: NSDHL

28. C-3 sterol keto reductase (zymosterol)
   H+ + NADPH + zymosterol intermediate 2 -> NADP+ + zymosterol  (endoplasmic reticulum)
   Genes: HSD17B4

29. 24-dehydrocholesterol reductase [Precursor]
   FADH2 + zymosterol -> FAD + Zymostenol  (endoplasmic reticulum)
   Genes: DHCR24

30. 3-beta-hydroxysteroid-delta(8),delta(7)-isomerase, EC 5.3.3.5
   Zymostenol -> 5alpha-Cholest-7-en-3beta-ol  (endoplasmic reticulum)
   Genes: EBP

31. Lathosterol oxidase, EC 1.14.21.6
   H+ + 5alpha-Cholest-7-en-3beta-ol + NADPH + O2 -> 7-Dehydrocholesterol + 2 H2O + NADP+  (endoplasmic reticulum)
   Genes: SC5D

32. 7-dehydrocholesterol reductase, EC 1.3.1.21
   7-Dehydrocholesterol + H+ + NADPH -> Cholesterol + NADP+  (endoplasmic reticulum)
   Genes: DHCR7

33. sterol O-acyltransferase (acyl-Coenzyme A: cholesterol acyltransferase) 1
   R group 1 Coenzyme A homo sapiens + Cholesterol -> CoA + cholesterol ester  (endoplasmic reticulum)
   Genes: SOAT1

34. sterol O-acyltransferase (acyl-Coenzyme A: cholesterol acyltransferase) 1
   R group 2 Coenzyme A homo sapiens + Cholesterol -> CoA + cholesterol ester  (endoplasmic reticulum)
   Genes: SOAT1

35. 3-beta-hydroxysteroid-delta(8),delta(7)-isomerase, EC 5.3.3.5
   zymosterol -> Cholesta-7,24-dien-3beta-ol  (endoplasmic reticulum)
   Genes: EBP

36. 24-dehydrocholesterol reductase [Precursor]
   Cholesta-7,24-dien-3beta-ol + FADH2 -> FAD + 5alpha-Cholest-7-en-3beta-ol  (endoplasmic reticulum)
   Genes: DHCR24

37. Lathosterol oxidase
   Cholesta-7,24-dien-3beta-ol + H+ + NADPH + O2 -> 7-Dehydrodesmosterol + 2 H2O + NADP+  (endoplasmic reticulum)
   Genes: SC5D

38. 7-dehydrocholesterol reductase, EC 1.3.1.21
   7-Dehydrodesmosterol + H+ + NADPH -> Desmosterol + NADP+  (endoplasmic reticulum)
   Genes: DHCR7

39. 24-dehydrocholesterol reductase [Precursor]
   Desmosterol + FADH2 -> Cholesterol + FAD  (endoplasmic reticulum)
   Genes: DHCR24

40. C-4 methyl sterol oxidase
   4-Methylzymosterol intermediate 2 + NAD+ + O2 -> CO2 + H+ + NADH + zymosterol intermediate 2  (endoplasmic reticulum)
   Genes: MSMO1 or NSDHL

41. C-3 sterol dehydrogenase (4-methylzymosterol), EC 5.3.3.1
   4-Methylzymosterol intermediate 1 + NAD+ -> 4-Methylzymosterol intermediate 2 + CO2 + H+ + NADH  (endoplasmic reticulum)
   Genes: NSDHL

42. Hydroxymethylglutaryl CoA synthase (ir)
   Acetoacetyl-CoA + Acetyl-CoA + H2O -> CoA + H+ + Hydroxymethylglutaryl-CoA  (mitochondrion)
   Genes: HMGCS2

43. hydroxymethylglutaryl-CoA lyase, EC 4.1.3.4
   Hydroxymethylglutaryl-CoA -> Acetoacetate + Acetyl-CoA  (mitochondrion)
   Genes: HMGCL or HMGCLL1

Genes: KRT17, TM7SF2, NSDHL, HSD17B4, MSMO1, DHCR24, DHCR7, GGPS1, FDPS, MVD, EBP, HMGCR, HMGCS1, HMGCS2, HMGCL, HMGCLL1, IDI1, IDI2, CYP4F8, CYP51A1, LSS, SC5D, MVK, PMVK, SOAT1, SQLE, FDFT1